One subsystem of blankName (saracardoso/Metabolic_Models), a genome-scale metabolic model of Homo sapiens: 59 reactions and 13 genes.

1. MAR03107, EC 1.3.8.7, 1.3.8.8, 1.3.8.9, 1.3.99.-
   docosanoyl-CoA + FAD -> (2E)-docosenoyl-CoA + FADH2  (mitochondria)
   Genes: ACADVL or ACADL or ACADM or ACAD9

2. MAR03108, EC 4.2.1.17
   (2E)-docosenoyl-CoA + H2O -> 3-hydroxydocosanoyl-CoA  (mitochondria)
   Genes: HADHA and EHHADH and ECHS1

3. MAR03109, EC 1.1.1.35, 1.1.1.211
   3-hydroxydocosanoyl-CoA + NAD+ -> 3-oxodocosanoyl-CoA + H+ + NADH  (mitochondria)
   Genes: HSD17B10 and HADHA and HADH

4. MAR03110, EC 2.3.1.16, 1.1.1.211
   3-oxodocosanoyl-CoA + CoA -> acetyl-CoA + eicosanoyl-CoA  (mitochondria)
   Genes: HADHA and HADHB and ACAA2

5. MAR03111, EC 1.3.8.7, 1.3.8.8, 1.3.8.9, 1.3.99.-
   eicosanoyl-CoA + FAD -> (2E)-eicosenoyl-CoA + FADH2  (mitochondria)
   Genes: ACADVL or ACADL or ACADM or ACAD9

6. MAR03112, EC 4.2.1.17
   (2E)-eicosenoyl-CoA + H2O -> 3-hydroxyeicosanoyl-CoA  (mitochondria)
   Genes: HADHA and EHHADH and ECHS1

7. MAR03113, EC 1.1.1.35, 1.1.1.211
   3-hydroxyeicosanoyl-CoA + NAD+ -> 3-oxoeicosanoyl-CoA + H+ + NADH  (mitochondria)
   Genes: HSD17B10 and HADHA and HADH

8. MAR03114, EC 2.3.1.16, 1.1.1.211
   3-oxoeicosanoyl-CoA + CoA -> acetyl-CoA + stearoyl-CoA  (mitochondria)
   Genes: HADHA and HADHB and ACAA2

9. MAR03115, EC 1.3.8.7, 1.3.8.8, 1.3.8.9, 1.3.99.-
   FAD + stearoyl-CoA -> (2E)-octadecenoyl-CoA + FADH2  (mitochondria)
   Genes: ACADVL or ACADL or ACADM or ACAD9 Closed in the default model.

10. MAR03116, EC 4.2.1.17
   (2E)-octadecenoyl-CoA + H2O -> 3-hydroxyoctadecanoyl-CoA  (mitochondria)
   Genes: HADHA and EHHADH and ECHS1

11. MAR03117, EC 1.1.1.35, 1.1.1.211
   3-hydroxyoctadecanoyl-CoA + NAD+ -> 3-oxooctadecanoyl-CoA + H+ + NADH  (mitochondria)
   Genes: HSD17B10 and HADHA and HADH

12. MAR03118, EC 2.3.1.16, 1.1.1.211
   3-oxooctadecanoyl-CoA + CoA -> acetyl-CoA + palmitoyl-CoA  (mitochondria)
   Genes: HADHA and HADHB and ACAA2

13. MAR03121, EC 1.3.8.7, 1.3.8.8, 1.3.8.9, 1.3.99.-
   FAD + palmitoyl-CoA -> (2E)-hexadecenoyl-CoA + FADH2  (mitochondria)
   Genes: ACADVL or ACADL or ACADM or ACAD9
   Evidence: PMID 13295225, 1540149 Closed in the default model.

14. MAR03122, EC 4.2.1.17
   (2E)-hexadecenoyl-CoA + H2O -> (S)-3-hydroxyhexadecanoyl-CoA  (mitochondria)
   Genes: HADHA and EHHADH and ECHS1
   Evidence: PMID 8012501, 8188243, 1550553

15. MAR03123, EC 1.1.1.35, 1.1.1.211
   (S)-3-hydroxyhexadecanoyl-CoA + NAD+ -> 3-oxopalmitoyl-CoA + H+ + NADH  (mitochondria)
   Genes: HSD17B10 and HADHA and HADH
   Evidence: PMID 10231530, 10329704, 1550553, 1651711, 7150615, 8188243, 8687463, 9553139

16. MAR03125, EC 2.3.1.16, 1.1.1.211
   3-oxopalmitoyl-CoA + CoA -> acetyl-CoA + myristoyl-CoA  (mitochondria)
   Genes: HADHA and HADHB and ACAA2
   Evidence: PMID 10706581, 1121274, 1679347, 3194209, 6378901, 8241273

17. MAR03128, EC 1.3.8.7, 1.3.8.8, 1.3.8.9, 1.3.99.-
   FAD + myristoyl-CoA -> (2E)-tetradecenoyl-CoA + FADH2  (mitochondria)
   Genes: ACADVL or ACADL or ACADM or ACAD9
   Evidence: PMID 13295225, 1540149

18. MAR03129, EC 4.2.1.17
   (2E)-tetradecenoyl-CoA + H2O -> (S)-3-hydroxytetradecanoyl-CoA  (mitochondria)
   Genes: HADHA and EHHADH and ECHS1
   Evidence: PMID 8012501, 8188243, 1550553

19. MAR03130, EC 1.1.1.35, 1.1.1.211
   (S)-3-hydroxytetradecanoyl-CoA + NAD+ -> 3-oxotetradecanoyl-CoA + H+ + NADH  (mitochondria)
   Genes: HSD17B10 and HADHA and HADH
   Evidence: PMID 10231530, 10329704, 1550553, 1651711, 7150615, 8188243, 8687463, 9553139, 1550553

20. MAR03132, EC 2.3.1.16, 1.1.1.211
   3-oxotetradecanoyl-CoA + CoA -> acetyl-CoA + lauroyl-CoA  (mitochondria)
   Genes: HADHA and HADHB and ACAA2
   Evidence: PMID 1121274, 1679347, 3194209, 6378901, 8241273, 1550553

21. MAR03135, EC 1.3.8.7, 1.3.8.8, 1.3.8.9, 1.3.99.-
   FAD + lauroyl-CoA -> (2E)-dodecenoyl-CoA + FADH2  (mitochondria)
   Genes: ACADVL or ACADL or ACADM or ACAD9
   Evidence: PMID 13295225, 1540149 Closed in the default model.

22. MAR03136, EC 4.2.1.17
   (2E)-dodecenoyl-CoA + H2O -> (S)-3-hydroxydodecanoyl-CoA  (mitochondria)
   Genes: HADHA and EHHADH and ECHS1
   Evidence: PMID 8012501, 8188243, 13295248

23. MAR03137, EC 1.1.1.35, 1.1.1.211
   (S)-3-hydroxydodecanoyl-CoA + NAD+ -> 3-oxododecanoyl-CoA + H+ + NADH  (mitochondria)
   Genes: HSD17B10 and HADHA and HADH
   Evidence: PMID 10231530, 10329704, 1550553, 1651711, 7150615, 8188243, 8687463, 9553139, 8687463

24. MAR03139, EC 2.3.1.16, 1.1.1.211
   3-oxododecanoyl-CoA + CoA -> acetyl-CoA + decanoyl-CoA  (mitochondria)
   Genes: HADHA and HADHB and ACAA2
   Evidence: PMID 1121274, 1679347, 3194209, 6378901, 8241273, 1550553

25. MAR03142, EC 1.3.8.7, 1.3.99.-
   decanoyl-CoA + FAD -> (2E)-decenoyl-CoA + FADH2  (mitochondria)
   Genes: ACADM or ACAD9
   Evidence: PMID 13295225, 3597357 Closed in the default model.

26. MAR03143, EC 4.2.1.17
   (2E)-decenoyl-CoA + H2O -> (S)-hydroxydecanoyl-CoA  (mitochondria)
   Genes: HADHA and EHHADH and ECHS1
   Evidence: PMID 8012501, 8188243, 13295248

27. MAR03144, EC 1.1.1.35, 1.1.1.211
   (S)-hydroxydecanoyl-CoA + NAD+ -> 3-oxodecanoyl-CoA + H+ + NADH  (mitochondria)
   Genes: HSD17B10 and HADHA and HADH
   Evidence: PMID 10231530, 10329704, 1550553, 1651711, 7150615, 8188243, 8687463, 9553139, 8687463

28. MAR03146, EC 2.3.1.16, 1.1.1.211
   3-oxodecanoyl-CoA + CoA -> acetyl-CoA + octanoyl-CoA  (mitochondria)
   Genes: HADHA and HADHB and ACAA2
   Evidence: PMID 1121274, 1679347, 3194209, 6378901, 8241273, 1550553

29. MAR03149, EC 1.3.8.7, 1.3.99.-
   FAD + octanoyl-CoA -> (2E)-octenoyl-CoA + FADH2  (mitochondria)
   Genes: ACADM or ACAD9
   Evidence: PMID 13295225, 3597357

30. MAR03150, EC 4.2.1.17
   (2E)-octenoyl-CoA + H2O -> (S)-hydroxyoctanoyl-CoA  (mitochondria)
   Genes: HADHA and EHHADH and ECHS1
   Evidence: PMID 8012501, 8188243, 13295248

31. MAR03151, EC 1.1.1.35, 1.1.1.211
   (S)-hydroxyoctanoyl-CoA + NAD+ -> 3-oxooctanoyl-CoA + H+ + NADH  (mitochondria)
   Genes: HSD17B10 and HADHA and HADH
   Evidence: PMID 10231530, 10329704, 1550553, 1651711, 7150615, 8188243, 8687463, 9553139, 8687463

32. MAR03153, EC 2.3.1.16, 1.1.1.211
   3-oxooctanoyl-CoA + CoA -> acetyl-CoA + hexanoyl-CoA  (mitochondria)
   Genes: HADHA and HADHB and ACAA2
   Evidence: PMID 1121274, 1679347, 3194209, 6378901, 8241273, 1550553

33. MAR03156, EC 1.3.8.5
   FAD + hexanoyl-CoA -> (2E)-hexenoyl-CoA + FADH2  (mitochondria)
   Genes: ACADSB
   Evidence: PMID 13295225, 3597357

34. MAR03157, EC 4.2.1.17
   (2E)-hexenoyl-CoA + H2O -> (S)-hydroxyhexanoyl-CoA  (mitochondria)
   Genes: HADHA and EHHADH and ECHS1
   Evidence: PMID 8012501, 8188243, 13295248

35. MAR03158, EC 1.1.1.35, 1.1.1.211
   (S)-hydroxyhexanoyl-CoA + NAD+ -> 3-oxohexanoyl-CoA + H+ + NADH  (mitochondria)
   Genes: HSD17B10 and HADHA and HADH
   Evidence: PMID 10231530, 10329704, 1550553, 1651711, 7150615, 8188243, 8687463, 9553139, 8687463

36. MAR03160, EC 2.3.1.16, 1.1.1.211
   3-oxohexanoyl-CoA + CoA -> acetyl-CoA + butyryl-CoA  (mitochondria)
   Genes: HADHA and HADHB and ACAA2
   Evidence: PMID 10806397, 1121274, 1679347, 1735445, 1979337, 2048733, 3194209, 6378901, 8241273, 1550553

37. MAR03398, EC 4.2.1.17, 1.1.1.35, 1.1.1.211, 1.3.8.7, 1.3.8.8, 1.3.8.9, 2.3.1.16
   (9E)-tetradecenoyl-CoA + 6 CoA + 5 FAD + 6 H2O + 6 NAD+ -> 7 acetyl-CoA + 5 FADH2 + 6 H+ + 6 NADH  (mitochondria)
   Genes: ACAA1 or HSD17B10 or ACADVL or HADHA or ACADL or ACADM or ECHS1 or HADHB or HADH or ACAA2 or ACAD9

38. MAR03406, EC 4.2.1.17, 1.1.1.35, 1.1.1.211, 1.3.8.7, 1.3.8.8, 1.3.8.9, 2.3.1.16
   (13Z)-octadecenoyl-CoA + 8 CoA + 7 FAD + 8 H2O + 8 NAD+ -> 9 acetyl-CoA + 7 FADH2 + 8 H+ + 8 NADH  (mitochondria)
   Genes: ACAA1 or HSD17B10 or ACADVL or HADHA or ACADL or ACADM or ECHS1 or HADHB or HADH or ACAA2 or ACAD9

39. MAR03407, EC 4.2.1.17, 1.1.1.35, 1.1.1.211, 1.3.8.7, 1.3.8.8, 1.3.8.9, 2.3.1.16
   (9E)-octadecenoyl-CoA + 8 CoA + 7 FAD + 8 H2O + 8 NAD+ -> 9 acetyl-CoA + 7 FADH2 + 8 H+ + 8 NADH  (mitochondria)
   Genes: ACAA1 or HSD17B10 or ACADVL or HADHA or ACADL or ACADM or ECHS1 or HADHB or HADH or ACAA2 or ACAD9

40. MAR03408, EC 4.2.1.17, 1.1.1.35, 1.1.1.211, 1.3.8.7, 1.3.8.8, 1.3.8.9, 2.3.1.16
   (7Z)-octadecenoyl-CoA + 8 CoA + 7 FAD + 8 H2O + 8 NAD+ -> 9 acetyl-CoA + 7 FADH2 + 8 H+ + 8 NADH  (mitochondria)
   Genes: ACAA1 or HSD17B10 or ACADVL or HADHA or ACADL or ACADM or ECHS1 or HADHB or HADH or ACAA2 or ACAD9

41. MAR03409, EC 4.2.1.17, 1.1.1.35, 1.1.1.211, 1.3.8.7, 1.3.8.8, 1.3.8.9, 2.3.1.16
   (6Z,9Z)-octadecadienoyl-CoA + 8 CoA + 6 FAD + 8 H2O + 8 NAD+ -> 9 acetyl-CoA + 6 FADH2 + 8 H+ + 8 NADH  (mitochondria)
   Genes: ACAA1 or HSD17B10 or ACADVL or HADHA or ACADL or ACADM or ECHS1 or HADHB or HADH or ACAA2 or ACAD9 Closed in the default model.

42. MAR03411, EC 4.2.1.17, 1.1.1.35, 1.1.1.211, 1.3.8.7, 1.3.8.8, 1.3.8.9, 2.3.1.16
   9-eicosenoyl-CoA + 9 CoA + 8 FAD + 9 H2O + 9 NAD+ -> 10 acetyl-CoA + 8 FADH2 + 9 H+ + 9 NADH  (mitochondria)
   Genes: ACAA1 or HSD17B10 or ACADVL or HADHA or ACADL or ACADM or ECHS1 or HADHB or HADH or ACAA2 or ACAD9

43. MAR03413, EC 4.2.1.17, 1.1.1.35, 1.1.1.211, 1.3.8.7, 1.3.8.8, 1.3.8.9, 2.3.1.16
   (8Z,11Z)-eicosadienoyl-CoA + 9 CoA + 7 FAD + 9 H2O + 9 NAD+ -> 10 acetyl-CoA + 7 FADH2 + 9 H+ + 9 NADH  (mitochondria)
   Genes: ACAA1 or HSD17B10 or ACADVL or HADHA or ACADL or ACADM or ECHS1 or HADHB or HADH or ACAA2 or ACAD9

44. MAR03414, EC 4.2.1.17, 1.1.1.35, 1.1.1.211, 1.3.8.7, 1.3.8.8, 1.3.8.9, 2.3.1.16
   (5Z,8Z,11Z)-eicosatrienoyl-CoA + 9 CoA + 6 FAD + 9 H2O + 9 NAD+ -> 10 acetyl-CoA + 6 FADH2 + 9 H+ + 9 NADH  (mitochondria)
   Genes: ACAA1 or HSD17B10 or ACADVL or HADHA or ACADL or ACADM or ECHS1 or HADHB or HADH or ACAA2 or ACAD9

45. MAR03416, EC 4.2.1.17, 1.1.1.35, 1.1.1.211, 1.3.8.7, 1.3.8.8, 1.3.8.9, 2.3.1.16
   (11Z)-docosenoyl-CoA + 10 CoA + 9 FAD + 10 H2O + 10 NAD+ -> 11 acetyl-CoA + 9 FADH2 + 10 H+ + 10 NADH  (mitochondria)
   Genes: ACAA1 or HSD17B10 or ACADVL or HADHA or ACADL or ACADM or ECHS1 or HADHB or HADH or ACAA2 or ACAD9

46. MAR03421, EC 4.2.1.17, 1.1.1.35, 1.1.1.211, 1.3.8.7, 1.3.8.8, 1.3.8.9, 2.3.1.16
   (7Z,10Z,13Z,16Z)-docosatetraenoyl-CoA + 10 CoA + 6 FAD + 10 H2O + 10 NAD+ -> 11 acetyl-CoA + 6 FADH2 + 10 H+ + 10 NADH  (mitochondria)
   Genes: ACAA1 or HSD17B10 or ACADVL or HADHA or ACADL or ACADM or ECHS1 or HADHB or HADH or ACAA2 or ACAD9 Closed in the default model.

47. MAR03422, EC 4.2.1.17, 1.1.1.35, 1.1.1.211, 1.3.8.7, 1.3.8.8, 1.3.8.9, 2.3.1.16
   (4Z,7Z,10Z,13Z,16Z)-docosapentaenoyl-CoA + 10 CoA + 5 FAD + 10 H2O + 10 NAD+ -> 11 acetyl-CoA + 5 FADH2 + 10 H+ + 10 NADH  (mitochondria)
   Genes: ACAA1 or HSD17B10 or ACADVL or HADHA or ACADL or ACADM or ECHS1 or HADHB or HADH or ACAA2 or ACAD9 Closed in the default model.

48. MAR03423, EC 4.2.1.17, 1.1.1.35, 1.1.1.211, 1.3.8.7, 1.3.8.8, 1.3.8.9, 2.3.1.16
   (11Z,14Z)-eicosadienoyl-CoA + 9 CoA + 7 FAD + 9 H2O + 9 NAD+ -> 10 acetyl-CoA + 7 FADH2 + 9 H+ + 9 NADH  (mitochondria)
   Genes: ACAA1 or HSD17B10 or ACADVL or HADHA or ACADL or ACADM or ECHS1 or HADHB or HADH or ACAA2 or ACAD9

49. MAR03424, EC 4.2.1.17, 1.1.1.35, 1.1.1.211, 1.3.8.7, 1.3.8.8, 1.3.8.9, 2.3.1.16
   (13Z,16Z)-docosadienoyl-CoA + 10 CoA + 8 FAD + 10 H2O + 10 NAD+ -> 11 acetyl-CoA + 8 FADH2 + 10 H+ + 10 NADH  (mitochondria)
   Genes: ACAA1 or HSD17B10 or ACADVL or HADHA or ACADL or ACADM or ECHS1 or HADHB or HADH or ACAA2 or ACAD9

50. MAR03425, EC 4.2.1.17, 1.1.1.35, 1.1.1.211, 1.3.8.7, 1.3.8.8, 1.3.8.9, 2.3.1.16
   10,13,16-docosatrienoyl-CoA + 10 CoA + 7 FAD + 10 H2O + 10 NAD+ -> 11 acetyl-CoA + 7 FADH2 + 10 H+ + 10 NADH  (mitochondria)
   Genes: ACAA1 or HSD17B10 or ACADVL or HADHA or ACADL or ACADM or ECHS1 or HADHB or HADH or ACAA2 or ACAD9

51. MAR03426, EC 4.2.1.17, 1.1.1.35, 1.1.1.211, 1.3.8.7, 1.3.8.8, 1.3.8.9, 2.3.1.16
   8 CoA + 5 FAD + 8 H2O + linolenoyl-CoA + 8 NAD+ -> 9 acetyl-CoA + 5 FADH2 + 8 H+ + 8 NADH  (mitochondria)
   Genes: ACAA1 or HSD17B10 or ACADVL or HADHA or ACADL or ACADM or ECHS1 or HADHB or HADH or ACAA2 or ACAD9 Closed in the default model.

52. MAR09719, EC 4.2.1.17, 1.1.1.35, 1.1.1.211, 1.3.8.7, 1.3.8.8, 1.3.8.9, 2.3.1.16
   (6Z,9Z,12Z,15Z)-octadecatetraenoyl-CoA + 8 CoA + 4 FAD + 8 H2O + 8 NAD+ -> 9 acetyl-CoA + 4 FADH2 + 8 H+ + 8 NADH  (mitochondria)
   Genes: ACAA1 or HSD17B10 or ACADVL or HADHA or ACADL or ACADM or ECHS1 or HADHB or HADH or ACAA2 or ACAD9 Closed in the default model.

53. MAR03427, EC 4.2.1.17, 1.1.1.35, 1.1.1.211, 1.3.8.7, 1.3.8.8, 1.3.8.9, 2.3.1.16
   (8Z,11Z,14Z,17Z)-eicosatetraenoyl-CoA + 9 CoA + 5 FAD + 9 H2O + 9 NAD+ -> 10 acetyl-CoA + 5 FADH2 + 9 H+ + 9 NADH  (mitochondria)
   Genes: ACAA1 or HSD17B10 or ACADVL or HADHA or ACADL or ACADM or ECHS1 or HADHB or HADH or ACAA2 or ACAD9 Closed in the default model.

54. MAR03428, EC 4.2.1.17, 1.1.1.35, 1.1.1.211, 1.3.8.7, 1.3.8.8, 1.3.8.9, 2.3.1.16
   (5Z,8Z,11Z,14Z,17Z)-eicosapentaenoyl-CoA + 9 CoA + 4 FAD + 9 H2O + 9 NAD+ -> 10 acetyl-CoA + 4 FADH2 + 9 H+ + 9 NADH  (mitochondria)
   Genes: ACAA1 or HSD17B10 or ACADVL or HADHA or ACADL or ACADM or ECHS1 or HADHB or HADH or ACAA2 or ACAD9 Closed in the default model.

55. MAR03429, EC 4.2.1.17, 1.1.1.35, 1.1.1.211, 1.3.8.7, 1.3.8.8, 1.3.8.9, 2.3.1.16
   (7Z,10Z,13Z,16Z,19Z)-docosapentaenoyl-CoA + 10 CoA + 5 FAD + 10 H2O + 10 NAD+ -> 11 acetyl-CoA + 5 FADH2 + 10 H+ + 10 NADH  (mitochondria)
   Genes: ACAA1 or HSD17B10 or ACADVL or HADHA or ACADL or ACADM or ECHS1 or HADHB or HADH or ACAA2 or ACAD9

56. MAR03430, EC 4.2.1.17, 1.1.1.35, 1.1.1.211, 1.3.8.7, 1.3.8.8, 1.3.8.9, 2.3.1.16
   (4Z,7Z,10Z,13Z,16Z,19Z)-docosahexaenoyl-CoA + 10 CoA + 4 FAD + 10 H2O + 10 NAD+ -> 11 acetyl-CoA + 4 FADH2 + 10 H+ + 10 NADH  (mitochondria)
   Genes: ACAA1 or HSD17B10 or ACADVL or HADHA or ACADL or ACADM or ECHS1 or HADHB or HADH or ACAA2 or ACAD9 Closed in the default model.

57. MAR03431, EC 4.2.1.17, 1.1.1.35, 1.1.1.211, 1.3.8.7, 1.3.8.8, 1.3.8.9, 2.3.1.16
   (11Z,14Z,17Z)-eicosatrienoyl-CoA + 9 CoA + 6 FAD + 9 H2O + 9 NAD+ -> 10 acetyl-CoA + 6 FADH2 + 9 H+ + 9 NADH  (mitochondria)
   Genes: ACAA1 or HSD17B10 or ACADVL or HADHA or ACADL or ACADM or ECHS1 or HADHB or HADH or ACAA2 or ACAD9

58. MAR03432, EC 4.2.1.17, 1.1.1.35, 1.1.1.211, 1.3.8.7, 1.3.8.8, 1.3.8.9, 2.3.1.16
   13,16,19-docosatrienoyl-CoA + 10 CoA + 7 FAD + 10 H2O + 10 NAD+ -> 11 acetyl-CoA + 7 FADH2 + 10 H+ + 10 NADH  (mitochondria)
   Genes: ACAA1 or HSD17B10 or ACADVL or HADHA or ACADL or ACADM or ECHS1 or HADHB or HADH or ACAA2 or ACAD9

59. MAR03433, EC 4.2.1.17, 1.1.1.35, 1.1.1.211, 1.3.8.7, 1.3.8.8, 1.3.8.9, 2.3.1.16
   10,13,16,19-docosatetraenoyl-CoA + 10 CoA + 6 FAD + 10 H2O + 10 NAD+ -> 11 acetyl-CoA + 6 FADH2 + 10 H+ + 10 NADH  (mitochondria)
   Genes: ACAA1 or HSD17B10 or ACADVL or HADHA or ACADL or ACADM or ECHS1 or HADHB or HADH or ACAA2 or ACAD9

Subsystem: Beta oxidation of even-chain fatty acids (mitochondrial)